Pyrimidine catabolism in Bacillus atrophaeus 1013 2
Subsystem of AGORA2 Bacillus atrophaeus 1013 2, a genome-scale metabolic model of Bacillus atrophaeus 1013 2, version 2.01. It holds 19 reactions and 21 genes.

1. ATP:2-deoxy-5-hydroxymethylcytidine-5-diphosphate phosphotransferase
   2-Deoxy-5-hydroxymethylcytidine-5-diphosphate + ATP <-> 2-Deoxy-5-hydroxymethylcytidine-5-triphosphate + ADP  (cytosol)
   Genes: ndk [WP_004429759.1]

2. dCTP aminohydrolase (dUMP-forming)
   dCTP + 2 H2O -> dUMP + Ammonium + Diphosphate  (cytosol)
   Genes: BATR132_RS00585 or WP_004429483.1

3. 5-Nucleotidase (dUMP), EC 3.1.3.5, 3.1.3.89
   dUMP + H2O -> Deoxyuridine + phosphate  (cytosol)
   Genes: BATR132_RS04655 or BATR132_RS18225

4. NAD dependent dihydoorotic acid dehydrogenase
   (S)-dihydroorotate + NAD+ -> H+ + NADH + Orotate  (cytosol)
   Genes: 723889.3.2656_10.peg or 723889.3.2657_11.peg

5. Dihydropyrimidinase (5, 6-Dihydrouracil), EC 3.5.2.2
   5,6-dihydrouracil + H2O -> N-carbamoyl-beta-alaninate + H+  (cytosol)
   Genes: BATR132_RS08700 or BATR132_RS18510 or BATR132_RS08515

6. DUTP Diphosphatase, EC 3.6.1.-, 3.6.1.23, 3.6.1.9
   dUTP + H2O -> dUMP + H+ + Diphosphate  (cytosol)
   Genes: BATR132_RS19800 or (BATR132_RS14490 or AAHT65_RS04095 [WP_003326596.1] or WP_013390637.1)

7. 5-Nucleotidase (UMP), EC 3.1.3.5
   H2O + UMP -> phosphate + Uridine  (cytosol)
   Genes: BATR132_RS18225 or BATR132_RS04655

8. Pyrimidine-Nucleoside Phosphorylase (Uracil), EC 2.4.2.2, 2.4.2.3
   phosphate + Uridine <-> alpha-D-Ribose 1-phosphate + uracil  (cytosol)
   Genes: WP_003326239.1 or BATR132_RS07395

9. pyrimidine nucleoside phosphorylase cytosine, EC 2.4.2.2
   cytosine + alpha-D-Ribose 1-phosphate <-> Cytidine + phosphate  (cytosol)
   Genes: BATR132_RS07395 or WP_003326239.1

10. Cytidine Deaminase, EC 3.5.4.5
   Cytidine + H2O + H+ -> Ammonium + Uridine  (cytosol)
   Genes: (WP_004429483.1 or BATR132_RS00585) or BATR132_RS01065

11. 5-Nucleotidase (CMP), EC 3.1.3.5, 3.1.3.91
   CMP + H2O -> Cytidine + phosphate  (cytosol)
   Genes: BATR132_RS04655 or BATR132_RS18225

12. 5-Nucleotidase (dTMP), EC 3.1.3.35, 3.1.3.5, 3.1.3.89
   dTMP + H2O -> phosphate + Thymidine  (cytosol)
   Genes: BATR132_RS04655 or BATR132_RS18225

13. 5, 6-Dihydrouracil:NAD+ Oxidoreductase, EC 1.3.1.1
   5,6-dihydrouracil + NAD+ -> H+ + NADH + uracil  (cytosol)
   Genes: BATR132_RS02315 or WP_004429778.1

14. 5, 6-Dihydrothymine:NAD+ Oxidoreductase, EC 1.3.1.1
   H+ + NADH + Thymine -> 5,6-dihydrothymine + NAD+  (cytosol)
   Genes: BATR132_RS02315 or WP_004429778.1

15. Dihydropyrimidinase (Dihydrothymine), EC 3.5.2.2
   5,6-dihydrothymine + H2O -> 3-Ureidoisobutyrate + H+  (cytosol)
   Genes: BATR132_RS08515 or BATR132_RS18510 or BATR132_RS08700

16. dCMP deaminase irreversible
   dCMP + H2O + H+ -> dUMP + Ammonium  (cytosol)
   Genes: BATR132_RS00440

17. Deoxycytidine Deaminase, EC 3.5.4.5
   Deoxycytidine + H2O + H+ -> Deoxyuridine + Ammonium  (cytosol)
   Genes: (WP_004429483.1 or BATR132_RS00585) or BATR132_RS01065

18. 5-Nucleotidase (dCMP), EC 3.1.3.5, 3.1.3.89
   dCMP + H2O -> Deoxycytidine + phosphate  (cytosol)
   Genes: BATR132_RS04655 or BATR132_RS18225

19. ATP:Deoxycitidine 5-Phosphotransferase, EC 2.7.1.74
   ATP + Deoxycytidine -> ADP + dCMP + H+  (cytosol)
   Genes: dck [WP_003328099.1]

Genes: ndk, WP_004429483.1, BATR132_RS00585, BATR132_RS01065, BATR132_RS00440, 723889.3.2656_10.peg, 723889.3.2657_11.peg, BATR132_RS08700, BATR132_RS18510, BATR132_RS08515, BATR132_RS19800, BATR132_RS14490, AAHT65_RS04095, WP_013390637.1, BATR132_RS04655, BATR132_RS18225, BATR132_RS07395, WP_003326239.1, BATR132_RS02315, WP_004429778.1, dck